Reactions with no subsystem in Saccharomyces cerevisiae S288C (part 72 of 120)
Subsystem of modelSCE_galactosidase (edkerk/pcSecYeastSpecies), a genome-scale metabolic model of Saccharomyces cerevisiae S288C. It holds 21264 reactions and 874 genes.

reaction | equation | compartment | EC | gene rule | PMID
r_YKL215C_subunit_degradation | 1671 H2O + 1671 ATP + YKL215C_subunit → 1671 H+ + 1671 phosphate + 74 L-glutamate + 19 L-methionine + 79 L-alanine + 36 L-glutamine + 1671 ADP + 78 L-aspartate + 125 L-glycine + 58 L-arginine + 58 L-asparagine + 105 L-serine + 14 L-cysteine + 28 L-histidine + 111 L-isoleucine + 53 L-proline + 79 L-threonine + 8 L-tryptophan + 35 L-tyrosine + 108 L-leucine + 84 L-lysine + 58 L-phenylalanine + 77 L-valine | cytoplasm | - | - | -
YKL216W folding into c | YKL216W_peptide → YKL216W_folding | cytoplasm | - | - | -
YKL216W Misfolding | YKL216W_folding → YKL216W_misfolding | cytoplasm | - | - | -
YKL216W Misfolding | YKL216W_misfolding → YKL216W_subunit | cytoplasm | - | - | -
r_YKL216W_subunit_degradation | 408 H2O + 408 ATP + YKL216W_subunit → 408 H+ + 408 phosphate + 24 L-glutamate + 9 L-methionine + 20 L-alanine + 7 L-glutamine + 408 ADP + 13 L-aspartate + 26 L-glycine + 9 L-arginine + 22 L-asparagine + 19 L-serine + 3 L-cysteine + 3 L-histidine + 23 L-isoleucine + 17 L-proline + 17 L-threonine + 12 L-tyrosine + 29 L-leucine + 25 L-lysine + 20 L-phenylalanine + 17 L-valine | cytoplasm | - | - | -
YKL217W_Post_translation_PSTA_sec_RAC_complex | YKL217W_peptide → YKL217W_translocate_1 | cytoplasm | - | - | -
YKL217W_Post_translation_PSTA_sec_Ssa1_Ydj1_Snl1_complex | H2O + ATP + YKL217W_translocate_1 → H+ + phosphate + ADP + YKL217W_translocate_2 | cytoplasm | - | - | -
YKL217W_Post_translation_PSTA_sec_SEC61SEC63C_complex | YKL217W_translocate_2 → YKL217W_translocate_3 | cytoplasm | - | - | -
YKL218C folding into c | YKL218C_peptide → YKL218C_folding | cytoplasm | - | - | -
YKL218C Misfolding | YKL218C_folding → YKL218C_misfolding | cytoplasm | - | - | -
YKL218C Misfolding | YKL218C_misfolding → YKL218C_subunit | cytoplasm | - | - | -
r_YKL218C_subunit_degradation | 423 H2O + 423 ATP + YKL218C_subunit → 423 H+ + 423 phosphate + 20 L-glutamate + 8 L-methionine + 35 L-alanine + 12 L-glutamine + 423 ADP + 16 L-aspartate + 34 L-glycine + 15 L-arginine + 12 L-asparagine + 19 L-serine + 3 L-cysteine + 7 L-histidine + 22 L-isoleucine + 14 L-proline + 15 L-threonine + 9 L-tyrosine + 30 L-leucine + 20 L-lysine + 12 L-phenylalanine + 24 L-valine | cytoplasm | - | - | -
YKL220C signal peptide recognition | YKL220C_peptide → YKL220C_translocate_1 | cytoplasm | - | - | -
YKL220C signal peptide recognition | YKL220C_translocate_1 → YKL220C_translocate_2 | cytoplasm | - | - | -
Biding of YKL220C-SRPC-SRC to the translocator SEC61C SRCPC and SRC dissociation | 2 H2O + 2 GTP + YKL220C_translocate_2 → H+ + 2 phosphate + 2 GDP + YKL220C_translocate_3 | cytoplasm | - | - | -
Biding of YKL220C-SRPC-SRC to the translocator SEC61C alternative SRCPC and SRC dissociation | 2 H2O + 2 GTP + YKL220C_translocate_2 → H+ + 2 phosphate + 2 GDP + YKL220C_translocate_3 | cytoplasm | - | - | -
YKL220C_ERNG_NG_OSTC_complex ER N-glycosylation | 5 Glucose(3)Mannose(9)GlucoseNAc(2)-PP-dolichol + YKL220C → 5 dolichyl phosphate + YKL220C_G3M9 | endoplasmic reticulum | - | - | -
YKL220C_ERNG_FLI_NG_Cwh41p_complex ER Glycan trimming I | 5 H2O + YKL220C_G3M9 → 5 D-glucose + YKL220C_G2M9 | endoplasmic reticulum | - | - | -
YKL220C_ERNG_FLII_NG_Rot2p_complex ER Glycan trimming II | 5 H2O + YKL220C_G2M9 → 5 D-glucose + YKL220C_G1M9 | endoplasmic reticulum | - | - | -
YKL220C_ERNG_FLIII_NG_Rot2p_complex ER Glycan trimming III | 5 H2O + YKL220C_G1M9 → 5 D-glucose + YKL220C_M9 | endoplasmic reticulum | - | - | -
YKL220C_ERNG_FLIV_NG_Mns1p_complex ER demanosylation I | 5 H2O + YKL220C_M9 → 5 D-mannose + YKL220C_M8 | endoplasmic reticulum | - | - | -
YKL220C_M8_COPII_TransM_ERGL1B_sec_Sec12p_Sar1p_Sec23p_Sec24p_Bet1p_Bos1p_complex Pre budding complex forming for soluble proteins | H2O + GTP + YKL220C_M8 → H+ + phosphate + GDP + YKL220C_M8_COP_coated | endoplasmic reticulum | - | - | -
YKL220C M9 ERAD misfold sec Kar2p complex | 18 H2O + 18 ATP + YKL220C_M9 → 18 H+ + 18 phosphate + 18 ADP + YKL220C_M9_misf | endoplasmic reticulum | - | - | -
YKL220C M9 ERAD2B | YKL220C_M9_misf → YKL220C_M9_misf_G1 | endoplasmic reticulum | - | - | -
YKL220C_M9_ER demanosylation_s_ERAD3A_sec_Mns1p_complex | 5 H2O + YKL220C_M9_misf_G1 → 5 D-mannose + YKL220C_M9_misf_G2 | endoplasmic reticulum | - | - | -
YKL220C_M9_ERNG_FL_NG_Htm1p_Pdi1P complex ER demanosylation | 5 H2O + YKL220C_M9_misf_G2 → 5 D-mannose + YKL220C_M9_misf_G3 | endoplasmic reticulum | - | - | -
YKL220C M9 GPImisfoldII | YKL220C_M9_misf_G3 → YKL220C_M9_misf_G4 | endoplasmic reticulum | - | - | -
YKL220C_M9_Survaliancecplx formation of misfoled protein_Yos9p_Hrd3p_Hrd1p_Usa1p_Der1p | YKL220C_M9_misf_G4 → YKL220C_M9_misf_G5 | endoplasmic reticulum | - | - | -
YKL220C M9 cycle accumulation | YKL220C_M9_misf → YKL220C_M9_misf2 | endoplasmic reticulum | - | - | -
YKL220C M9 cycle accumulation sec acc kar2p complex | 180 H2O + 180 ATP + YKL220C_M9_misf2 → 180 H+ + 180 phosphate + 180 ADP + YKL220C_M9_misfolding_acc | endoplasmic reticulum | - | - | -
YKR031C_Post_translation_PSTA_sec_RAC_complex | YKR031C_peptide → YKR031C_translocate_1 | cytoplasm | - | - | -
YKR031C_Post_translation_PSTA_sec_Ssa1_Ydj1_Snl1_complex | H2O + ATP + YKR031C_translocate_1 → H+ + phosphate + ADP + YKR031C_translocate_2 | cytoplasm | - | - | -
YKR031C_Post_translation_PSTA_sec_SEC61SEC63C_complex | YKR031C_translocate_2 → YKR031C_translocate_3 | cytoplasm | - | - | -
YKR039W_Post_translation_PSTA_sec_RAC_complex | YKR039W_peptide → YKR039W_translocate_1 | cytoplasm | - | - | -
YKR039W_Post_translation_PSTA_sec_Ssa1_Ydj1_Snl1_complex | H2O + ATP + YKR039W_translocate_1 → H+ + phosphate + ADP + YKR039W_translocate_2 | cytoplasm | - | - | -
YKR039W_Post_translation_PSTA_sec_SEC61SEC63C_complex | YKR039W_translocate_2 → YKR039W_translocate_3 | cytoplasm | - | - | -
YKR053C_Post_translation_PSTA_sec_RAC_complex | YKR053C_peptide → YKR053C_translocate_1 | cytoplasm | - | - | -
YKR053C_Post_translation_PSTA_sec_Ssa1_Ydj1_Snl1_complex | H2O + ATP + YKR053C_translocate_1 → H+ + phosphate + ADP + YKR053C_translocate_2 | cytoplasm | - | - | -
YKR053C_Post_translation_PSTA_sec_SEC61SEC63C_complex | YKR053C_translocate_2 → YKR053C_translocate_3 | cytoplasm | - | - | -
YKR053C_ERNG_NG_OSTC_complex ER N-glycosylation | Glucose(3)Mannose(9)GlucoseNAc(2)-PP-dolichol + YKR053C → dolichyl phosphate + YKR053C_G3M9 | endoplasmic reticulum | - | - | -
YKR053C_ERNG_FLI_NG_Cwh41p_complex ER Glycan trimming I | H2O + YKR053C_G3M9 → D-glucose + YKR053C_G2M9 | endoplasmic reticulum | - | - | -
YKR053C_ERNG_FLII_NG_Rot2p_complex ER Glycan trimming II | H2O + YKR053C_G2M9 → D-glucose + YKR053C_G1M9 | endoplasmic reticulum | - | - | -
YKR053C_ERNG_FLIII_NG_Rot2p_complex ER Glycan trimming III | H2O + YKR053C_G1M9 → D-glucose + YKR053C_M9 | endoplasmic reticulum | - | - | -
YKR053C_ERNG_FLIV_NG_Mns1p_complex ER demanosylation I | H2O + YKR053C_M9 → D-mannose + YKR053C_M8 | endoplasmic reticulum | - | - | -
YKR053C_M8_COPII_TransM_ERGL1B_sec_Sec12p_Sar1p_Sec23p_Sec24p_Bet1p_Bos1p_complex Pre budding complex forming for soluble proteins | H2O + GTP + YKR053C_M8 → H+ + phosphate + GDP + YKR053C_M8_COP_coated | endoplasmic reticulum | - | - | -
YKR053C M9 ERAD misfold sec Kar2p complex | 10 H2O + 10 ATP + YKR053C_M9 → 10 H+ + 10 phosphate + 10 ADP + YKR053C_M9_misf | endoplasmic reticulum | - | - | -
YKR053C M9 ERAD2B | YKR053C_M9_misf → YKR053C_M9_misf_G1 | endoplasmic reticulum | - | - | -
YKR053C_M9_ER demanosylation_s_ERAD3A_sec_Mns1p_complex | H2O + YKR053C_M9_misf_G1 → D-mannose + YKR053C_M9_misf_G2 | endoplasmic reticulum | - | - | -
YKR053C_M9_ERNG_FL_NG_Htm1p_Pdi1P complex ER demanosylation | H2O + YKR053C_M9_misf_G2 → D-mannose + YKR053C_M9_misf_G3 | endoplasmic reticulum | - | - | -
YKR053C M9 GPImisfoldII | YKR053C_M9_misf_G3 → YKR053C_M9_misf_G4 | endoplasmic reticulum | - | - | -
YKR053C M9 sec Cue1p Ubc6p Ubc7p Hrd1p Hrd3p Der1p complex | YKR053C_M9_misf_G4 → YKR053C_M9_misf_G5 | endoplasmic reticulum | - | - | -
YKR053C M9 ERADM2 sec Cue1p Ubc6p Ubc7p Doa10p complex | YKR053C_M9_misf_G4 → YKR053C_M9_misf_G5 | endoplasmic reticulum | - | - | -
YKR053C M9 cycle accumulation | YKR053C_M9_misf → YKR053C_M9_misf2 | endoplasmic reticulum | - | - | -
YKR053C M9 cycle accumulation sec acc kar2p complex | 100 H2O + 100 ATP + YKR053C_M9_misf2 → 100 H+ + 100 phosphate + 100 ADP + YKR053C_M9_misfolding_acc | endoplasmic reticulum | - | - | -
YKR058W signal peptide recognition | YKR058W_peptide → YKR058W_translocate_1 | cytoplasm | - | - | -
YKR058W signal peptide recognition | YKR058W_translocate_1 → YKR058W_translocate_2 | cytoplasm | - | - | -
Biding of YKR058W-SRPC-SRC to the translocator SEC61C SRCPC and SRC dissociation | 2 H2O + 2 GTP + YKR058W_translocate_2 → H+ + 2 phosphate + 2 GDP + YKR058W_translocate_3 | cytoplasm | - | - | -
Biding of YKR058W-SRPC-SRC to the translocator SEC61C alternative SRCPC and SRC dissociation | 2 H2O + 2 GTP + YKR058W_translocate_2 → H+ + 2 phosphate + 2 GDP + YKR058W_translocate_3 | cytoplasm | - | - | -
YKR061W signal peptide recognition | YKR061W_peptide → YKR061W_translocate_1 | cytoplasm | - | - | -
YKR061W signal peptide recognition | YKR061W_translocate_1 → YKR061W_translocate_2 | cytoplasm | - | - | -
Biding of YKR061W-SRPC-SRC to the translocator SEC61C SRCPC and SRC dissociation | 2 H2O + 2 GTP + YKR061W_translocate_2 → H+ + 2 phosphate + 2 GDP + YKR061W_translocate_3 | cytoplasm | - | - | -
Biding of YKR061W-SRPC-SRC to the translocator SEC61C alternative SRCPC and SRC dissociation | 2 H2O + 2 GTP + YKR061W_translocate_2 → H+ + 2 phosphate + 2 GDP + YKR061W_translocate_3 | cytoplasm | - | - | -
YKR061W_ERNG_NG_OSTC_complex ER N-glycosylation | 4 Glucose(3)Mannose(9)GlucoseNAc(2)-PP-dolichol + YKR061W → 4 dolichyl phosphate + YKR061W_G3M9 | endoplasmic reticulum | - | - | -
YKR061W_ERNG_FLI_NG_Cwh41p_complex ER Glycan trimming I | 4 H2O + YKR061W_G3M9 → 4 D-glucose + YKR061W_G2M9 | endoplasmic reticulum | - | - | -
YKR061W_ERNG_FLII_NG_Rot2p_complex ER Glycan trimming II | 4 H2O + YKR061W_G2M9 → 4 D-glucose + YKR061W_G1M9 | endoplasmic reticulum | - | - | -
YKR061W_ERNG_FLIII_NG_Rot2p_complex ER Glycan trimming III | 4 H2O + YKR061W_G1M9 → 4 D-glucose + YKR061W_M9 | endoplasmic reticulum | - | - | -
YKR061W_ERNG_FLIV_NG_Mns1p_complex ER demanosylation I | 4 H2O + YKR061W_M9 → 4 D-mannose + YKR061W_M8 | endoplasmic reticulum | - | - | -
YKR061W_M8_COPII_TransM_ERGL1B_sec_Sec12p_Sar1p_Sec23p_Sec24p_Bet1p_Bos1p_complex Pre budding complex forming for soluble proteins | H2O + GTP + YKR061W_M8 → H+ + phosphate + GDP + YKR061W_M8_COP_coated | endoplasmic reticulum | - | - | -
YKR061W M9 ERAD misfold sec Kar2p complex | 11 H2O + 11 ATP + YKR061W_M9 → 11 H+ + 11 phosphate + 11 ADP + YKR061W_M9_misf | endoplasmic reticulum | - | - | -
YKR061W M9 ERAD2B | YKR061W_M9_misf → YKR061W_M9_misf_G1 | endoplasmic reticulum | - | - | -
YKR061W_M9_ER demanosylation_s_ERAD3A_sec_Mns1p_complex | 4 H2O + YKR061W_M9_misf_G1 → 4 D-mannose + YKR061W_M9_misf_G2 | endoplasmic reticulum | - | - | -
YKR061W_M9_ERNG_FL_NG_Htm1p_Pdi1P complex ER demanosylation | 4 H2O + YKR061W_M9_misf_G2 → 4 D-mannose + YKR061W_M9_misf_G3 | endoplasmic reticulum | - | - | -
YKR061W M9 GPImisfoldII | YKR061W_M9_misf_G3 → YKR061W_M9_misf_G4 | endoplasmic reticulum | - | - | -
YKR061W_M9_Survaliancecplx formation of misfoled protein_Yos9p_Hrd3p_Hrd1p_Usa1p_Der1p | YKR061W_M9_misf_G4 → YKR061W_M9_misf_G5 | endoplasmic reticulum | - | - | -
YKR061W M9 cycle accumulation | YKR061W_M9_misf → YKR061W_M9_misf2 | endoplasmic reticulum | - | - | -
YKR061W M9 cycle accumulation sec acc kar2p complex | 110 H2O + 110 ATP + YKR061W_M9_misf2 → 110 H+ + 110 phosphate + 110 ADP + YKR061W_M9_misfolding_acc | endoplasmic reticulum | - | - | -
YKR067W folding into c | YKR067W_peptide → YKR067W_folding | cytoplasm | - | - | -
YKR067W Misfolding | YKR067W_folding → YKR067W_misfolding | cytoplasm | - | - | -
YKR067W Misfolding | YKR067W_misfolding → YKR067W_subunit | cytoplasm | - | - | -
r_YKR067W_subunit_degradation | 965 H2O + 965 ATP + YKR067W_subunit → 965 H+ + 965 phosphate + 37 L-glutamate + 11 L-methionine + 47 L-alanine + 19 L-glutamine + 965 ADP + 36 L-aspartate + 34 L-glycine + 41 L-arginine + 32 L-asparagine + 68 L-serine + 8 L-cysteine + 16 L-histidine + 57 L-isoleucine + 41 L-proline + 39 L-threonine + 4 L-tryptophan + 27 L-tyrosine + 72 L-leucine + 61 L-lysine + 39 L-phenylalanine + 55 L-valine | cytoplasm | - | - | -
YKR069W folding into c | YKR069W_peptide → YKR069W_folding | cytoplasm | - | - | -
YKR069W Misfolding | YKR069W_folding → YKR069W_misfolding | cytoplasm | - | - | -
YKR069W Misfolding | YKR069W_misfolding → YKR069W_subunit | cytoplasm | - | - | -
r_YKR069W_subunit_degradation | 770 H2O + 770 ATP + YKR069W_subunit → 770 H+ + 770 phosphate + 44 L-glutamate + 10 L-methionine + 25 L-alanine + 22 L-glutamine + 770 ADP + 32 L-aspartate + 44 L-glycine + 29 L-arginine + 23 L-asparagine + 39 L-serine + 7 L-cysteine + 10 L-histidine + 45 L-isoleucine + 34 L-proline + 35 L-threonine + 6 L-tryptophan + 10 L-tyrosine + 62 L-leucine + 42 L-lysine + 27 L-phenylalanine + 48 L-valine | cytoplasm | - | - | -
YKR076W folding into c | YKR076W_peptide → YKR076W_folding | cytoplasm | - | - | -
YKR076W Misfolding | YKR076W_folding → YKR076W_misfolding | cytoplasm | - | - | -
YKR076W Misfolding | YKR076W_misfolding → YKR076W_subunit | cytoplasm | - | - | -
r_YKR076W_subunit_degradation | 481 H2O + 481 ATP + YKR076W_subunit → 481 H+ + 481 phosphate + 23 L-glutamate + 4 L-methionine + 19 L-alanine + 12 L-glutamine + 481 ADP + 29 L-aspartate + 17 L-glycine + 20 L-arginine + 15 L-asparagine + 27 L-serine + 3 L-cysteine + 14 L-histidine + 23 L-isoleucine + 14 L-proline + 23 L-threonine + 10 L-tryptophan + 20 L-tyrosine + 27 L-leucine + 28 L-lysine + 20 L-phenylalanine + 23 L-valine | cytoplasm | - | - | -
YKR080W folding into c | YKR080W_peptide → YKR080W_folding | cytoplasm | - | - | -
YKR080W Misfolding | YKR080W_folding → YKR080W_misfolding | cytoplasm | - | - | -
YKR080W Misfolding | YKR080W_misfolding → YKR080W_subunit | cytoplasm | - | - | -
r_YKR080W_subunit_degradation | 416 H2O + 416 ATP + YKR080W_subunit → 416 H+ + 416 phosphate + 24 L-glutamate + 8 L-methionine + 18 L-alanine + 9 L-glutamine + 416 ADP + 17 L-aspartate + 18 L-glycine + 12 L-arginine + 26 L-asparagine + 16 L-serine + 6 L-cysteine + 5 L-histidine + 19 L-isoleucine + 11 L-proline + 15 L-threonine + L-tryptophan + 16 L-tyrosine + 33 L-leucine + 28 L-lysine + 11 L-phenylalanine + 28 L-valine | cytoplasm | - | - | -
YKR089C folding into c | YKR089C_peptide → YKR089C_folding | cytoplasm | - | - | -
YKR089C Misfolding | YKR089C_folding → YKR089C_misfolding | cytoplasm | - | - | -
YKR089C Misfolding | YKR089C_misfolding → YKR089C_subunit | cytoplasm | - | - | -
r_YKR089C_subunit_degradation | 1183 H2O + 1183 ATP + YKR089C_subunit → 1183 H+ + 1183 phosphate + 57 L-glutamate + 23 L-methionine + 38 L-alanine + 30 L-glutamine + 1183 ADP + 53 L-aspartate + 46 L-glycine + 51 L-arginine + 57 L-asparagine + 103 L-serine + 9 L-cysteine + 23 L-histidine + 62 L-isoleucine + 41 L-proline + 56 L-threonine + 8 L-tryptophan + 22 L-tyrosine + 96 L-leucine + 62 L-lysine + 37 L-phenylalanine + 37 L-valine | cytoplasm | - | - | -
YKR093W_Post_translation_PSTA_sec_RAC_complex | YKR093W_peptide → YKR093W_translocate_1 | cytoplasm | - | - | -
YKR093W_Post_translation_PSTA_sec_Ssa1_Ydj1_Snl1_complex | H2O + ATP + YKR093W_translocate_1 → H+ + phosphate + ADP + YKR093W_translocate_2 | cytoplasm | - | - | -
YKR093W_Post_translation_PSTA_sec_SEC61SEC63C_complex | YKR093W_translocate_2 → YKR093W_translocate_3 | cytoplasm | - | - | -
YKR097W folding into c | YKR097W_peptide → YKR097W_folding | cytoplasm | - | - | -
YKR097W Misfolding | YKR097W_folding → YKR097W_misfolding | cytoplasm | - | - | -
YKR097W Misfolding | YKR097W_misfolding → YKR097W_subunit | cytoplasm | - | - | -
r_YKR097W_subunit_degradation | 713 H2O + 713 ATP + YKR097W_subunit → 713 H+ + 713 phosphate + 36 L-glutamate + 15 L-methionine + 43 L-alanine + 15 L-glutamine + 713 ADP + 27 L-aspartate + 36 L-glycine + 21 L-arginine + 27 L-asparagine + 42 L-serine + 10 L-cysteine + 16 L-histidine + 36 L-isoleucine + 31 L-proline + 39 L-threonine + 8 L-tryptophan + 22 L-tyrosine + 40 L-leucine + 32 L-lysine + 21 L-phenylalanine + 33 L-valine | cytoplasm | - | - | -
YLL015W_Post_translation_PSTA_sec_RAC_complex | YLL015W_peptide → YLL015W_translocate_1 | cytoplasm | - | - | -
YLL015W_Post_translation_PSTA_sec_Ssa1_Ydj1_Snl1_complex | H2O + ATP + YLL015W_translocate_1 → H+ + phosphate + ADP + YLL015W_translocate_2 | cytoplasm | - | - | -
YLL015W_Post_translation_PSTA_sec_SEC61SEC63C_complex | YLL015W_translocate_2 → YLL015W_translocate_3 | cytoplasm | - | - | -
YLL015W_ERNG_NG_OSTC_complex ER N-glycosylation | Glucose(3)Mannose(9)GlucoseNAc(2)-PP-dolichol + YLL015W → dolichyl phosphate + YLL015W_G3M9 | endoplasmic reticulum | - | - | -
YLL015W_ERNG_FLI_NG_Cwh41p_complex ER Glycan trimming I | H2O + YLL015W_G3M9 → D-glucose + YLL015W_G2M9 | endoplasmic reticulum | - | - | -
YLL015W_ERNG_FLII_NG_Rot2p_complex ER Glycan trimming II | H2O + YLL015W_G2M9 → D-glucose + YLL015W_G1M9 | endoplasmic reticulum | - | - | -
YLL015W_ERNG_FLIII_NG_Rot2p_complex ER Glycan trimming III | H2O + YLL015W_G1M9 → D-glucose + YLL015W_M9 | endoplasmic reticulum | - | - | -
YLL015W_ERNG_FLIV_NG_Mns1p_complex ER demanosylation I | H2O + YLL015W_M9 → D-mannose + YLL015W_M8 | endoplasmic reticulum | - | - | -
YLL015W_M8_COPII_TransM_ERGL1B_sec_Sec12p_Sar1p_Sec23p_Sec24p_Bet1p_Bos1p_complex Pre budding complex forming for soluble proteins | H2O + GTP + YLL015W_M8 → H+ + phosphate + GDP + YLL015W_M8_COP_coated | endoplasmic reticulum | - | - | -
YLL015W M9 ERAD misfold sec Kar2p complex | 39 H2O + 39 ATP + YLL015W_M9 → 39 H+ + 39 phosphate + 39 ADP + YLL015W_M9_misf | endoplasmic reticulum | - | - | -
YLL015W M9 ERAD2B | YLL015W_M9_misf → YLL015W_M9_misf_G1 | endoplasmic reticulum | - | - | -
YLL015W_M9_ER demanosylation_s_ERAD3A_sec_Mns1p_complex | H2O + YLL015W_M9_misf_G1 → D-mannose + YLL015W_M9_misf_G2 | endoplasmic reticulum | - | - | -
YLL015W_M9_ERNG_FL_NG_Htm1p_Pdi1P complex ER demanosylation | H2O + YLL015W_M9_misf_G2 → D-mannose + YLL015W_M9_misf_G3 | endoplasmic reticulum | - | - | -
YLL015W M9 GPImisfoldII | YLL015W_M9_misf_G3 → YLL015W_M9_misf_G4 | endoplasmic reticulum | - | - | -
YLL015W_M9_Survaliancecplx formation of misfoled protein_Yos9p_Hrd3p_Hrd1p_Usa1p_Der1p | YLL015W_M9_misf_G4 → YLL015W_M9_misf_G5 | endoplasmic reticulum | - | - | -
YLL015W M9 cycle accumulation | YLL015W_M9_misf → YLL015W_M9_misf2 | endoplasmic reticulum | - | - | -
YLL015W M9 cycle accumulation sec acc kar2p complex | 390 H2O + 390 ATP + YLL015W_M9_misf2 → 390 H+ + 390 phosphate + 390 ADP + YLL015W_M9_misfolding_acc | endoplasmic reticulum | - | - | -
YLL018C folding into c | YLL018C_peptide → YLL018C_folding | cytoplasm | - | - | -
YLL018C Misfolding | YLL018C_folding → YLL018C_misfolding | cytoplasm | - | - | -
YLL018C Misfolding | YLL018C_misfolding → YLL018C_subunit | cytoplasm | - | - | -
r_YLL018C_subunit_degradation | 724 H2O + 724 ATP + YLL018C_subunit → 724 H+ + 724 phosphate + 57 L-glutamate + 12 L-methionine + 43 L-alanine + 23 L-glutamine + 724 ADP + 33 L-aspartate + 32 L-glycine + 36 L-arginine + 16 L-asparagine + 28 L-serine + 3 L-cysteine + 12 L-histidine + 28 L-isoleucine + 26 L-proline + 25 L-threonine + L-tryptophan + 18 L-tyrosine + 56 L-leucine + 48 L-lysine + 28 L-phenylalanine + 33 L-valine | cytoplasm | - | - | -
YLL018C_A folding into c | YLL018C_A_peptide → YLL018C_A_folding | cytoplasm | - | - | -
YLL018C_A Misfolding | YLL018C_A_folding → YLL018C_A_misfolding | cytoplasm | - | - | -
YLL018C_A Misfolding | YLL018C_A_misfolding → YLL018C_A_subunit | cytoplasm | - | - | -
r_YLL018C_A_subunit_degradation | 127 H2O + 127 ATP + YLL018C_A_subunit → 127 H+ + 127 phosphate + 6 L-glutamate + 7 L-methionine + 5 L-alanine + 4 L-glutamine + 127 ADP + 9 L-aspartate + 7 L-glycine + 5 L-arginine + 7 L-asparagine + 6 L-serine + 4 L-cysteine + 3 L-histidine + L-isoleucine + 7 L-proline + 4 L-threonine + L-tryptophan + 4 L-tyrosine + 11 L-leucine + 6 L-lysine + L-phenylalanine + L-valine | cytoplasm | - | - | -
YLL028W_Post_translation_PSTA_sec_RAC_complex | YLL028W_peptide → YLL028W_translocate_1 | cytoplasm | - | - | -
YLL028W_Post_translation_PSTA_sec_Ssa1_Ydj1_Snl1_complex | H2O + ATP + YLL028W_translocate_1 → H+ + phosphate + ADP + YLL028W_translocate_2 | cytoplasm | - | - | -
YLL028W_Post_translation_PSTA_sec_SEC61SEC63C_complex | YLL028W_translocate_2 → YLL028W_translocate_3 | cytoplasm | - | - | -
YLL031C_Post_translation_PSTB_sec_Sgt2_Get4_Get5_complex | YLL031C_peptide → YLL031C_translocate_1 | cytoplasm | - | - | -
YLL031C_Post_translation_PSTB_sec_Get3_complex | H2O + ATP + YLL031C_translocate_1 → H+ + phosphate + ADP + YLL031C_translocate_2 | cytoplasm | - | - | -
YLL043W_Post_translation_PSTA_sec_RAC_complex | YLL043W_peptide → YLL043W_translocate_1 | cytoplasm | - | - | -
YLL043W_Post_translation_PSTA_sec_Ssa1_Ydj1_Snl1_complex | H2O + ATP + YLL043W_translocate_1 → H+ + phosphate + ADP + YLL043W_translocate_2 | cytoplasm | - | - | -
YLL043W_Post_translation_PSTA_sec_SEC61SEC63C_complex | YLL043W_translocate_2 → YLL043W_translocate_3 | cytoplasm | - | - | -
YLL048C_Post_translation_PSTA_sec_RAC_complex | YLL048C_peptide → YLL048C_translocate_1 | cytoplasm | - | - | -
YLL048C_Post_translation_PSTA_sec_Ssa1_Ydj1_Snl1_complex | H2O + ATP + YLL048C_translocate_1 → H+ + phosphate + ADP + YLL048C_translocate_2 | cytoplasm | - | - | -
YLL048C_Post_translation_PSTA_sec_SEC61SEC63C_complex | YLL048C_translocate_2 → YLL048C_translocate_3 | cytoplasm | - | - | -
YLL048C_ERNG_NG_OSTC_complex ER N-glycosylation | 2 Glucose(3)Mannose(9)GlucoseNAc(2)-PP-dolichol + YLL048C → 2 dolichyl phosphate + YLL048C_G3M9 | endoplasmic reticulum | - | - | -
YLL048C_ERNG_FLI_NG_Cwh41p_complex ER Glycan trimming I | 2 H2O + YLL048C_G3M9 → 2 D-glucose + YLL048C_G2M9 | endoplasmic reticulum | - | - | -
YLL048C_ERNG_FLII_NG_Rot2p_complex ER Glycan trimming II | 2 H2O + YLL048C_G2M9 → 2 D-glucose + YLL048C_G1M9 | endoplasmic reticulum | - | - | -
YLL048C_ERNG_FLIII_NG_Rot2p_complex ER Glycan trimming III | 2 H2O + YLL048C_G1M9 → 2 D-glucose + YLL048C_M9 | endoplasmic reticulum | - | - | -
YLL048C_ERNG_FLIV_NG_Mns1p_complex ER demanosylation I | 2 H2O + YLL048C_M9 → 2 D-mannose + YLL048C_M8 | endoplasmic reticulum | - | - | -
YLL048C_M8_COPII_TransM_ERGL1B_sec_Sec12p_Sar1p_Sec23p_Sec24p_Bet1p_Bos1p_complex Pre budding complex forming for soluble proteins | H2O + GTP + YLL048C_M8 → H+ + phosphate + GDP + YLL048C_M8_COP_coated | endoplasmic reticulum | - | - | -
YLL048C M9 ERAD misfold sec Kar2p complex | 42 H2O + 42 ATP + YLL048C_M9 → 42 H+ + 42 phosphate + 42 ADP + YLL048C_M9_misf | endoplasmic reticulum | - | - | -
YLL048C M9 ERAD2B | YLL048C_M9_misf → YLL048C_M9_misf_G1 | endoplasmic reticulum | - | - | -
YLL048C_M9_ER demanosylation_s_ERAD3A_sec_Mns1p_complex | 2 H2O + YLL048C_M9_misf_G1 → 2 D-mannose + YLL048C_M9_misf_G2 | endoplasmic reticulum | - | - | -
YLL048C_M9_ERNG_FL_NG_Htm1p_Pdi1P complex ER demanosylation | 2 H2O + YLL048C_M9_misf_G2 → 2 D-mannose + YLL048C_M9_misf_G3 | endoplasmic reticulum | - | - | -
YLL048C M9 GPImisfoldII | YLL048C_M9_misf_G3 → YLL048C_M9_misf_G4 | endoplasmic reticulum | - | - | -
YLL048C_M9_Survaliancecplx formation of misfoled protein_Yos9p_Hrd3p_Hrd1p_Usa1p_Der1p | YLL048C_M9_misf_G4 → YLL048C_M9_misf_G5 | endoplasmic reticulum | - | - | -
YLL048C M9 cycle accumulation | YLL048C_M9_misf → YLL048C_M9_misf2 | endoplasmic reticulum | - | - | -
YLL048C M9 cycle accumulation sec acc kar2p complex | 420 H2O + 420 ATP + YLL048C_M9_misf2 → 420 H+ + 420 phosphate + 420 ADP + YLL048C_M9_misfolding_acc | endoplasmic reticulum | - | - | -
YLL051C signal peptide recognition | YLL051C_peptide → YLL051C_translocate_1 | cytoplasm | - | - | -
YLL051C signal peptide recognition | YLL051C_translocate_1 → YLL051C_translocate_2 | cytoplasm | - | - | -
Biding of YLL051C-SRPC-SRC to the translocator SEC61C SRCPC and SRC dissociation | 2 H2O + 2 GTP + YLL051C_translocate_2 → H+ + 2 phosphate + 2 GDP + YLL051C_translocate_3 | cytoplasm | - | - | -
Biding of YLL051C-SRPC-SRC to the translocator SEC61C alternative SRCPC and SRC dissociation | 2 H2O + 2 GTP + YLL051C_translocate_2 → H+ + 2 phosphate + 2 GDP + YLL051C_translocate_3 | cytoplasm | - | - | -
YLL051C_ERNG_NG_OSTC_complex ER N-glycosylation | 3 Glucose(3)Mannose(9)GlucoseNAc(2)-PP-dolichol + YLL051C → 3 dolichyl phosphate + YLL051C_G3M9 | endoplasmic reticulum | - | - | -
YLL051C_ERNG_FLI_NG_Cwh41p_complex ER Glycan trimming I | 3 H2O + YLL051C_G3M9 → 3 D-glucose + YLL051C_G2M9 | endoplasmic reticulum | - | - | -
YLL051C_ERNG_FLII_NG_Rot2p_complex ER Glycan trimming II | 3 H2O + YLL051C_G2M9 → 3 D-glucose + YLL051C_G1M9 | endoplasmic reticulum | - | - | -
YLL051C_ERNG_FLIII_NG_Rot2p_complex ER Glycan trimming III | 3 H2O + YLL051C_G1M9 → 3 D-glucose + YLL051C_M9 | endoplasmic reticulum | - | - | -
YLL051C_ERNG_FLIV_NG_Mns1p_complex ER demanosylation I | 3 H2O + YLL051C_M9 → 3 D-mannose + YLL051C_M8 | endoplasmic reticulum | - | - | -
YLL051C_M8_COPII_TransM_ERGL1B_sec_Sec12p_Sar1p_Sec23p_Sec24p_Bet1p_Bos1p_complex Pre budding complex forming for soluble proteins | H2O + GTP + YLL051C_M8 → H+ + phosphate + GDP + YLL051C_M8_COP_coated | endoplasmic reticulum | - | - | -
YLL051C M9 ERAD misfold sec Kar2p complex | 18 H2O + 18 ATP + YLL051C_M9 → 18 H+ + 18 phosphate + 18 ADP + YLL051C_M9_misf | endoplasmic reticulum | - | - | -
YLL051C M9 ERAD2B | YLL051C_M9_misf → YLL051C_M9_misf_G1 | endoplasmic reticulum | - | - | -
YLL051C_M9_ER demanosylation_s_ERAD3A_sec_Mns1p_complex | 3 H2O + YLL051C_M9_misf_G1 → 3 D-mannose + YLL051C_M9_misf_G2 | endoplasmic reticulum | - | - | -
YLL051C_M9_ERNG_FL_NG_Htm1p_Pdi1P complex ER demanosylation | 3 H2O + YLL051C_M9_misf_G2 → 3 D-mannose + YLL051C_M9_misf_G3 | endoplasmic reticulum | - | - | -
YLL051C M9 GPImisfoldII | YLL051C_M9_misf_G3 → YLL051C_M9_misf_G4 | endoplasmic reticulum | - | - | -
YLL051C_M9_Survaliancecplx formation of misfoled protein_Yos9p_Hrd3p_Hrd1p_Usa1p_Der1p | YLL051C_M9_misf_G4 → YLL051C_M9_misf_G5 | endoplasmic reticulum | - | - | -
YLL051C M9 cycle accumulation | YLL051C_M9_misf → YLL051C_M9_misf2 | endoplasmic reticulum | - | - | -
YLL051C M9 cycle accumulation sec acc kar2p complex | 180 H2O + 180 ATP + YLL051C_M9_misf2 → 180 H+ + 180 phosphate + 180 ADP + YLL051C_M9_misfolding_acc | endoplasmic reticulum | - | - | -
YLL052C_Post_translation_PSTA_sec_RAC_complex | YLL052C_peptide → YLL052C_translocate_1 | cytoplasm | - | - | -
YLL052C_Post_translation_PSTA_sec_Ssa1_Ydj1_Snl1_complex | H2O + ATP + YLL052C_translocate_1 → H+ + phosphate + ADP + YLL052C_translocate_2 | cytoplasm | - | - | -
YLL052C_Post_translation_PSTA_sec_SEC61SEC63C_complex | YLL052C_translocate_2 → YLL052C_translocate_3 | cytoplasm | - | - | -
YLL053C signal peptide recognition | YLL053C_peptide → YLL053C_translocate_1 | cytoplasm | - | - | -
YLL053C signal peptide recognition | YLL053C_translocate_1 → YLL053C_translocate_2 | cytoplasm | - | - | -
Biding of YLL053C-SRPC-SRC to the translocator SEC61C SRCPC and SRC dissociation | 2 H2O + 2 GTP + YLL053C_translocate_2 → H+ + 2 phosphate + 2 GDP + YLL053C_translocate_3 | cytoplasm | - | - | -
Biding of YLL053C-SRPC-SRC to the translocator SEC61C alternative SRCPC and SRC dissociation | 2 H2O + 2 GTP + YLL053C_translocate_2 → H+ + 2 phosphate + 2 GDP + YLL053C_translocate_3 | cytoplasm | - | - | -
YLL057C folding into c | YLL057C_peptide → YLL057C_folding | cytoplasm | - | - | -
YLL057C Misfolding | YLL057C_folding → YLL057C_misfolding | cytoplasm | - | - | -
YLL057C Misfolding | YLL057C_misfolding → YLL057C_subunit | cytoplasm | - | - | -
r_YLL057C_subunit_degradation | 535 H2O + 535 ATP + YLL057C_subunit → 535 H+ + 535 phosphate + 28 L-glutamate + 2 L-methionine + 23 L-alanine + 18 L-glutamine + 535 ADP + 28 L-aspartate + 23 L-glycine + 22 L-arginine + 19 L-asparagine + 30 L-serine + L-cysteine + 19 L-histidine + 19 L-isoleucine + 27 L-proline + 21 L-threonine + 5 L-tryptophan + 16 L-tyrosine + 40 L-leucine + 26 L-lysine + 20 L-phenylalanine + 26 L-valine | cytoplasm | - | - | -
YLL058W folding into c | YLL058W_peptide → YLL058W_folding | cytoplasm | - | - | -
YLL058W Misfolding | YLL058W_folding → YLL058W_misfolding | cytoplasm | - | - | -
YLL058W Misfolding | YLL058W_misfolding → YLL058W_subunit | cytoplasm | - | - | -
r_YLL058W_subunit_degradation | 747 H2O + 747 ATP + YLL058W_subunit → 747 H+ + 747 phosphate + 47 L-glutamate + 7 L-methionine + 35 L-alanine + 11 L-glutamine + 747 ADP + 25 L-aspartate + 41 L-glycine + 25 L-arginine + 33 L-asparagine + 46 L-serine + 11 L-cysteine + 6 L-histidine + 24 L-isoleucine + 28 L-proline + 28 L-threonine + 6 L-tryptophan + 19 L-tyrosine + 58 L-leucine + 46 L-lysine + 36 L-phenylalanine + 44 L-valine | cytoplasm | - | - | -
YLL061W_Post_translation_PSTA_sec_RAC_complex | YLL061W_peptide → YLL061W_translocate_1 | cytoplasm | - | - | -
YLL061W_Post_translation_PSTA_sec_Ssa1_Ydj1_Snl1_complex | H2O + ATP + YLL061W_translocate_1 → H+ + phosphate + ADP + YLL061W_translocate_2 | cytoplasm | - | - | -
YLL061W_Post_translation_PSTA_sec_SEC61SEC63C_complex | YLL061W_translocate_2 → YLL061W_translocate_3 | cytoplasm | - | - | -
YLL062C folding into c | YLL062C_peptide → YLL062C_folding | cytoplasm | - | - | -
YLL062C Misfolding | YLL062C_folding → YLL062C_misfolding | cytoplasm | - | - | -
YLL062C Misfolding | YLL062C_misfolding → YLL062C_subunit | cytoplasm | - | - | -
r_YLL062C_subunit_degradation | 421 H2O + 421 ATP + YLL062C_subunit → 421 H+ + 421 phosphate + 26 L-glutamate + 8 L-methionine + 15 L-alanine + 7 L-glutamine + 421 ADP + 17 L-aspartate + 23 L-glycine + 12 L-arginine + 21 L-asparagine + 23 L-serine + 4 L-cysteine + 8 L-histidine + 32 L-isoleucine + 17 L-proline + 16 L-threonine + 6 L-tryptophan + 12 L-tyrosine + 27 L-leucine + 21 L-lysine + 15 L-phenylalanine + 15 L-valine | cytoplasm | - | - | -
YLR011W folding into c | YLR011W_peptide → YLR011W_folding | cytoplasm | - | - | -
YLR011W Misfolding | YLR011W_folding → YLR011W_misfolding | cytoplasm | - | - | -
YLR011W Misfolding | YLR011W_misfolding → YLR011W_subunit | cytoplasm | - | - | -
r_YLR011W_subunit_degradation | 248 H2O + 248 ATP + YLR011W_subunit → 248 H+ + 248 phosphate + 13 L-glutamate + 4 L-methionine + 13 L-alanine + 10 L-glutamine + 248 ADP + 11 L-aspartate + 12 L-glycine + 7 L-arginine + 8 L-asparagine + 10 L-serine + 3 L-cysteine + 5 L-histidine + 19 L-isoleucine + 10 L-proline + 6 L-threonine + 3 L-tryptophan + 7 L-tyrosine + 18 L-leucine + 13 L-lysine + L-phenylalanine + 19 L-valine | cytoplasm | - | - | -
YLR017W folding into c | YLR017W_peptide → YLR017W_folding | cytoplasm | - | - | -
YLR017W Misfolding | YLR017W_folding → YLR017W_misfolding | cytoplasm | - | - | -
YLR017W Misfolding | YLR017W_misfolding → YLR017W_subunit | cytoplasm | - | - | -
r_YLR017W_subunit_degradation | 438 H2O + 438 ATP + YLR017W_subunit → 438 H+ + 438 phosphate + 23 L-glutamate + 15 L-methionine + 19 L-alanine + 9 L-glutamine + 438 ADP + 11 L-aspartate + 22 L-glycine + 15 L-arginine + 19 L-asparagine + 25 L-serine + 6 L-cysteine + 11 L-histidine + 24 L-isoleucine + 22 L-proline + 21 L-threonine + 3 L-tryptophan + 11 L-tyrosine + 24 L-leucine + 20 L-lysine + 17 L-phenylalanine + 21 L-valine | cytoplasm | - | - | -
YLR020C signal peptide recognition | YLR020C_peptide → YLR020C_translocate_1 | cytoplasm | - | - | -
YLR020C signal peptide recognition | YLR020C_translocate_1 → YLR020C_translocate_2 | cytoplasm | - | - | -
Biding of YLR020C-SRPC-SRC to the translocator SEC61C SRCPC and SRC dissociation | 2 H2O + 2 GTP + YLR020C_translocate_2 → H+ + 2 phosphate + 2 GDP + YLR020C_translocate_3 | cytoplasm | - | - | -
Biding of YLR020C-SRPC-SRC to the translocator SEC61C alternative SRCPC and SRC dissociation | 2 H2O + 2 GTP + YLR020C_translocate_2 → H+ + 2 phosphate + 2 GDP + YLR020C_translocate_3 | cytoplasm | - | - | -
YLR027C folding into c | YLR027C_peptide → YLR027C_folding | cytoplasm | - | - | -
YLR027C Misfolding | YLR027C_folding → YLR027C_misfolding | cytoplasm | - | - | -
YLR027C Misfolding | YLR027C_misfolding → YLR027C_subunit | cytoplasm | - | - | -
r_YLR027C_subunit_degradation | 543 H2O + 543 ATP + YLR027C_subunit → 543 H+ + 543 phosphate + 19 L-glutamate + 9 L-methionine + 42 L-alanine + 19 L-glutamine + 543 ADP + 20 L-aspartate + 28 L-glycine + 13 L-arginine + 20 L-asparagine + 29 L-serine + 4 L-cysteine + 13 L-histidine + 24 L-isoleucine + 18 L-proline + 27 L-threonine + 6 L-tryptophan + 14 L-tyrosine + 38 L-leucine + 29 L-lysine + 19 L-phenylalanine + 28 L-valine | cytoplasm | - | - | -
YLR028C folding into c | YLR028C_peptide → YLR028C_folding | cytoplasm | - | - | -
YLR028C Misfolding | YLR028C_folding → YLR028C_misfolding | cytoplasm | - | - | -
YLR028C Misfolding | YLR028C_misfolding → YLR028C_subunit | cytoplasm | - | - | -
r_YLR028C_subunit_degradation | 768 H2O + 768 ATP + YLR028C_subunit → 768 H+ + 768 phosphate + 35 L-glutamate + 10 L-methionine + 55 L-alanine + 24 L-glutamine + 768 ADP + 38 L-aspartate + 37 L-glycine + 25 L-arginine + 29 L-asparagine + 40 L-serine + 7 L-cysteine + 12 L-histidine + 33 L-isoleucine + 27 L-proline + 25 L-threonine + 5 L-tryptophan + 19 L-tyrosine + 53 L-leucine + 42 L-lysine + 25 L-phenylalanine + 51 L-valine | cytoplasm | - | - | -
YLR038C_Post_translation_PSTA_sec_RAC_complex | YLR038C_peptide → YLR038C_translocate_1 | cytoplasm | - | - | -
YLR038C_Post_translation_PSTA_sec_Ssa1_Ydj1_Snl1_complex | H2O + ATP + YLR038C_translocate_1 → H+ + phosphate + ADP + YLR038C_translocate_2 | cytoplasm | - | - | -
YLR038C_Post_translation_PSTA_sec_SEC61SEC63C_complex | YLR038C_translocate_2 → YLR038C_translocate_3 | cytoplasm | - | - | -
YLR043C_Post_translation_PSTA_sec_RAC_complex | YLR043C_peptide → YLR043C_translocate_1 | cytoplasm | - | - | -
YLR043C_Post_translation_PSTA_sec_Ssa1_Ydj1_Snl1_complex | H2O + ATP + YLR043C_translocate_1 → H+ + phosphate + ADP + YLR043C_translocate_2 | cytoplasm | - | - | -
YLR043C_Post_translation_PSTA_sec_SEC61SEC63C_complex | YLR043C_translocate_2 → YLR043C_translocate_3 | cytoplasm | - | - | -
YLR044C folding into c | YLR044C_peptide → YLR044C_folding | cytoplasm | - | - | -
YLR044C Misfolding | YLR044C_folding → YLR044C_misfolding | cytoplasm | - | - | -
YLR044C Misfolding | YLR044C_misfolding → YLR044C_subunit | cytoplasm | - | - | -
r_YLR044C_subunit_degradation | 731 H2O + 731 ATP + YLR044C_subunit → 731 H+ + 731 phosphate + 30 L-glutamate + 14 L-methionine + 54 L-alanine + 22 L-glutamine + 731 ADP + 29 L-aspartate + 42 L-glycine + 15 L-arginine + 29 L-asparagine + 30 L-serine + 4 L-cysteine + 12 L-histidine + 37 L-isoleucine + 26 L-proline + 44 L-threonine + 7 L-tryptophan + 17 L-tyrosine + 54 L-leucine + 35 L-lysine + 23 L-phenylalanine + 40 L-valine | cytoplasm | - | - | -
YLR047C_Post_translation_PSTA_sec_RAC_complex | YLR047C_peptide → YLR047C_translocate_1 | cytoplasm | - | - | -
YLR047C_Post_translation_PSTA_sec_Ssa1_Ydj1_Snl1_complex | H2O + ATP + YLR047C_translocate_1 → H+ + phosphate + ADP + YLR047C_translocate_2 | cytoplasm | - | - | -
YLR047C_Post_translation_PSTA_sec_SEC61SEC63C_complex | YLR047C_translocate_2 → YLR047C_translocate_3 | cytoplasm | - | - | -
YLR047C_ERNG_NG_OSTC_complex ER N-glycosylation | 3 Glucose(3)Mannose(9)GlucoseNAc(2)-PP-dolichol + YLR047C → 3 dolichyl phosphate + YLR047C_G3M9 | endoplasmic reticulum | - | - | -
YLR047C_ERNG_FLI_NG_Cwh41p_complex ER Glycan trimming I | 3 H2O + YLR047C_G3M9 → 3 D-glucose + YLR047C_G2M9 | endoplasmic reticulum | - | - | -
YLR047C_ERNG_FLII_NG_Rot2p_complex ER Glycan trimming II | 3 H2O + YLR047C_G2M9 → 3 D-glucose + YLR047C_G1M9 | endoplasmic reticulum | - | - | -
YLR047C_ERNG_FLIII_NG_Rot2p_complex ER Glycan trimming III | 3 H2O + YLR047C_G1M9 → 3 D-glucose + YLR047C_M9 | endoplasmic reticulum | - | - | -
YLR047C_ERNG_FLIV_NG_Mns1p_complex ER demanosylation I | 3 H2O + YLR047C_M9 → 3 D-mannose + YLR047C_M8 | endoplasmic reticulum | - | - | -
YLR047C_M8_COPII_TransM_ERGL1B_sec_Sec12p_Sar1p_Sec23p_Sec24p_Bet1p_Bos1p_complex Pre budding complex forming for soluble proteins | H2O + GTP + YLR047C_M8 → H+ + phosphate + GDP + YLR047C_M8_COP_coated | endoplasmic reticulum | - | - | -
YLR047C M9 ERAD misfold sec Kar2p complex | 17 H2O + 17 ATP + YLR047C_M9 → 17 H+ + 17 phosphate + 17 ADP + YLR047C_M9_misf | endoplasmic reticulum | - | - | -
YLR047C M9 ERAD2B | YLR047C_M9_misf → YLR047C_M9_misf_G1 | endoplasmic reticulum | - | - | -
YLR047C_M9_ER demanosylation_s_ERAD3A_sec_Mns1p_complex | 3 H2O + YLR047C_M9_misf_G1 → 3 D-mannose + YLR047C_M9_misf_G2 | endoplasmic reticulum | - | - | -
YLR047C_M9_ERNG_FL_NG_Htm1p_Pdi1P complex ER demanosylation | 3 H2O + YLR047C_M9_misf_G2 → 3 D-mannose + YLR047C_M9_misf_G3 | endoplasmic reticulum | - | - | -
YLR047C M9 GPImisfoldII | YLR047C_M9_misf_G3 → YLR047C_M9_misf_G4 | endoplasmic reticulum | - | - | -
YLR047C_M9_Survaliancecplx formation of misfoled protein_Yos9p_Hrd3p_Hrd1p_Usa1p_Der1p | YLR047C_M9_misf_G4 → YLR047C_M9_misf_G5 | endoplasmic reticulum | - | - | -
YLR047C M9 cycle accumulation | YLR047C_M9_misf → YLR047C_M9_misf2 | endoplasmic reticulum | - | - | -
YLR047C M9 cycle accumulation sec acc kar2p complex | 170 H2O + 170 ATP + YLR047C_M9_misf2 → 170 H+ + 170 phosphate + 170 ADP + YLR047C_M9_misfolding_acc | endoplasmic reticulum | - | - | -
YLR056W_Post_translation_PSTA_sec_RAC_complex | YLR056W_peptide → YLR056W_translocate_1 | cytoplasm | - | - | -
YLR056W_Post_translation_PSTA_sec_Ssa1_Ydj1_Snl1_complex | H2O + ATP + YLR056W_translocate_1 → H+ + phosphate + ADP + YLR056W_translocate_2 | cytoplasm | - | - | -
YLR056W_Post_translation_PSTA_sec_SEC61SEC63C_complex | YLR056W_translocate_2 → YLR056W_translocate_3 | cytoplasm | - | - | -